AGORA2 Cutibacterium acnes HL005PA4: Isoquinoline alkaloid biosynthesis
Organism: Cutibacterium acnes HL005PA4
3 reactions and 4 genes.

reaction | equation | compartment | EC | gene rule | PMID
RTCLNOR: (R)-reticuline:NADP+ oxidoreductase | 1,2-Dehydroreticulinium + Nicotinamide adenine dinucleotide phosphate - reduced <=> Nicotinamide adenine dinucleotide phosphate + (R)-Reticuline | cytosol | - | WP_002516174.1 or WP_002525041.1 | -
SALMMT: S-Adenosyl-L-methionine:unsaturated-phospholipid methyltransferase | S-Adenosyl-L-methionine + Phospholipid olefinic fatty acid <=> S-Adenosyl-L-homocysteine + proton + Phospholipid methylene fatty acid | cytosol | - | HMPREF9597_RS10325 | -
SAMETOMT: S-adenosyl-L-methionine:myricetin O-methyltransferase | S-Adenosyl-L-methionine + Myricetin <=> S-Adenosyl-L-homocysteine + proton + 3-O-Methylmyricetin | cytosol | - | WP_002524506.1 | -

Genes: WP_002516174.1, WP_002525041.1, HMPREF9597_RS10325, WP_002524506.1